One subsystem of bin_006 (David-Lee86/min-com-choc), a genome-scale metabolic model of an organism or community that the file does not name: 9 reactions and 15 genes.

reaction | equation | compartment | EC | gene rule | PMID
1-Deoxy-D-xylulose-5-phosphate pyruvate-lyase (carboxylating) | H+ + pyruvate + D-glyceraldehyde 3-phosphate → 1-deoxy-D-xylulose 5-phosphate + CO2 | cytosol | - | (bin_006_contig33_49924_50127_-) or (bin_006_contig33_48708_49799_-) | -
1-Deoxy-D-xylulose-5-phosphate isomeroreductase | 1-deoxy-D-xylulose 5-phosphate + NADPH + H+ → 2-C-methyl-D-erythritol 4-phosphate + NADP+ | cytosol | - | bin_006_contig64_394144_395346_+ | -
2-C-methyl-D-erythritol 4-phosphate cytidylyltransferase | H+ + 2-C-methyl-D-erythritol 4-phosphate + CTP → 4-(cytidine 5'-diphospho)-2-C-methyl-D-erythritol + diphosphate | cytosol | - | (bin_006_contig44_166380_166961_+) or (bin_006_contig33_1355_1936_+) or (bin_006_contig33_1173_1355_+) or (bin_006_contig44_166198_166380_+) or (bin_006_contig44_107246_107743_+) | -
ATP: 4-(Cytidine 5'-diphospho)-2-C-methyl-D-erythritol | 4-(cytidine 5'-diphospho)-2-C-methyl-D-erythritol + ATP → H+ + 2-phospho-4-(cytidine 5'-diphospho)-2-C-methyl-D-erythritol + ADP | cytosol | - | (bin_006_contig16_99139_99387_+) or (bin_006_contig16_98600_99130_+) | -
2-Phospho-4-(cytidine 5'-diphospho)-2-C-methyl-D-erythritol | 2-phospho-4-(cytidine 5'-diphospho)-2-C-methyl-D-erythritol → 2-C-methyl-D-erythritol-2,4-cyclodiphosphate + CMP | cytosol | - | bin_006_contig44_107957_108439_+ | -
RXN-15878 | 2-C-methyl-D-erythritol-2,4-cyclodiphosphate + a reduced flavodoxin → (E)-4-hydroxy-3-methylbut-2-en-1-yl diphosphate + an oxidized flavodoxin + H2O + H+ | cytosol | - | bin_006_contig52_108077_109198_- | -
dimethyallyl diphosphate:NADP+ oxidoreductase | (E)-4-hydroxy-3-methylbut-2-en-1-yl diphosphate + 2 a reduced ferredoxin [iron-sulfur] cluster + 2 H+ → prenyl diphosphate + 2 an oxidized ferredoxin [iron-sulfur] cluster + H2O | cytosol | - | (bin_006_contig64_273177_273647_+) or (bin_006_contig64_273670_274131_+) | -
Isopentenyl-diphosphate delta3-delta2-isomerase | 3-methylbut-3-en-1-yl diphosphate ⇌ prenyl diphosphate | cytosol | - | bin_006_contig33_256683_256949_+ | -
isopentenyl-diphosphate:NAD(P)+ oxidoreductase | (E)-4-hydroxy-3-methylbut-2-en-1-yl diphosphate + 2 a reduced ferredoxin [iron-sulfur] cluster + 2 H+ → 3-methylbut-3-en-1-yl diphosphate + 2 an oxidized ferredoxin [iron-sulfur] cluster + H2O | cytosol | - | (bin_006_contig64_273177_273647_+) or (bin_006_contig64_273670_274131_+) | -

Genes: bin_006_contig52_108077_109198_-, bin_006_contig44_166380_166961_+, bin_006_contig33_1355_1936_+, bin_006_contig33_1173_1355_+, bin_006_contig44_166198_166380_+, bin_006_contig44_107246_107743_+, bin_006_contig16_99139_99387_+, bin_006_contig16_98600_99130_+, bin_006_contig44_107957_108439_+, bin_006_contig33_256683_256949_+, bin_006_contig64_273177_273647_+, bin_006_contig64_273670_274131_+, bin_006_contig64_394144_395346_+, bin_006_contig33_49924_50127_-, bin_006_contig33_48708_49799_-

Subsystem: methylerythritol phosphate pathway I